Cell Envelope Biosynthesis in an organism or community that the file does not name
Subsystem of BovataMiyake (maureencarey/paradigm), a genome-scale metabolic model of an organism or community that the file does not name. It holds 28 reactions and 6 genes.
The model file names no subsystems; reactions are grouped by the subsystem or pathway that their identifiers have in BiGG, VMH, KEGG or MetaCyc, so a group may be only a fragment of its pathway.

- 3-Oxododecanoyl-[acyl-carrier protein] + H+ + Nicotinamide adenine dinucleotide phosphate - reduced => (R)-3-Hydroxydodecanoyl-[acyl-carrier protein] + Nicotinamide adenine dinucleotide phosphate in the cytosol. 3-oxoacyl-[acyl-carrier-protein] reductase (n-C12:0) (EC 2.3.1.-, 2.3.1.86, 2.3.1.85, 1.1.1.100), encoded by BOVATA_003740-t37_1-p1. KEGG R04964; MetaNetX MNXR94942.
- 3-oxo-cis-myristol-7-eoyl-[acyl-carrier protein] + H+ + Nicotinamide adenine dinucleotide phosphate - reduced => (R)-3-hydroxy-cis-myristol-7-eoyl-[acyl-carrier protein] + Nicotinamide adenine dinucleotide phosphate in the cytosol. 3-oxoacyl-[acyl-carrier-protein] reductase (n-C14:1) (EC 1.1.1.100), encoded by BOVATA_003740-t37_1-p1. MetaNetX MNXR94945.
- 3-oxo-cis-palm-9-eoyl-[acyl-carrier protein] + H+ + Nicotinamide adenine dinucleotide phosphate - reduced => (R)-3-hydroxy-cis-palm-9-eoyl-[acyl-carrier protein] + Nicotinamide adenine dinucleotide phosphate in the cytosol. 3-oxoacyl-[acyl-carrier-protein] reductase (n-C16:1) (EC 1.1.1.100), encoded by BOVATA_003740-t37_1-p1. MetaNetX MNXR94947.
- Acyl carrier protein + ATP + Octadecenoate (n-C18:1) => AMP + Cis-octadec-11-enoyl-[acyl-carrier protein] (n-C18:1) + Diphosphate in the cytosol. Acyl-[acyl-carrier-protein] synthetase  (n-C18:1), encoded by BOVATA_009340-t37_1-p1. MetaNetX MNXR95144.
- Acyl carrier protein + ATP + Octadecanoate (n-C18:0) => AMP + Octadecanoyl-ACP (n-C18:0ACP) + Diphosphate in the cytosol. Acyl-[acyl-carrier-protein] synthetase  (n-C18:0) (EC 6.2.1.20), encoded by BOVATA_009340-t37_1-p1. MetaNetX MNXR95145.
- Acyl carrier protein + ATP + Octanoate (n-C8:0) => AMP + Octanoyl-ACP (n-C8:0ACP) + Diphosphate in the cytosol. Acyl-[acyl-carrier-protein] synthetase  (n-C8:0) (EC 6.2.1.), encoded by BOVATA_009340-t37_1-p1. MetaNetX MNXR95148.
- Acetyl-CoA + D-Glucosamine 1-phosphate => N-Acetyl-D-glucosamine 1-phosphate + Coenzyme A + H+ in the cytosol. Glucosamine-1-phosphate N-acetyltransferase (EC 2.3.1.157, 2.3.1.4), encoded by BOVATA_022810-t37_1-p1. MetaNetX MNXR99841.
- N-Acetyl-D-glucosamine 1-phosphate + H+ + UTP => Diphosphate + UDP-N-acetyl-D-glucosamine in the cytosol. UDP-N-acetylglucosamine diphosphorylase (EC 2.7.7.23), encoded by BOVATA_022810-t37_1-p1 or BOVATA_026990-t37_1-p1. MetaNetX MNXR105033.
- GDP + H+ + D-Mannose 1-phosphate => GDP-D-mannose + Phosphate in the cytosol. Mannose-1-phosphate guanylyltransferase (GDP) (EC 2.7.7.22), encoded by BOVATA_022810-t37_1-p1. Rhea 12906, 12908; KEGG R00883; MetaNetX MNXR101376.
- 3-Oxotetradecanoyl-[acyl-carrier protein] + H+ + Nicotinamide adenine dinucleotide phosphate - reduced => (R)-3-Hydroxytetradecanoyl-[acyl-carrier protein] + Nicotinamide adenine dinucleotide phosphate in the cytosol. 3-oxoacyl-[acyl-carrier-protein] reductase (n-C14:0) (EC 2.3.1.-, 2.3.1.86, 2.3.1.85, 1.1.1.100), encoded by BOVATA_003740-t37_1-p1. KEGG R04566; MetaNetX MNXR94944.
- 3-Oxooctanoyl-[acyl-carrier protein] + H+ + Nicotinamide adenine dinucleotide phosphate - reduced => (R)-3-Hydroxyoctanoyl-[acyl-carrier protein] + Nicotinamide adenine dinucleotide phosphate in the cytosol. 3-oxoacyl-[acyl-carrier-protein] reductase (n-C8:0) (EC 2.3.1.-, 2.3.1.86, 2.3.1.85, 1.1.1.100), encoded by BOVATA_003740-t37_1-p1. KEGG R04536; MetaNetX MNXR94953.
- Acyl carrier protein + ATP + Tetradecanoate (n-C14:0) => AMP + Myristoyl-ACP (n-C14:0ACP) + Diphosphate in the cytosol. Acyl-[acyl-carrier-protein] synthetase (n-C14:0) (EC 6.2.1.20), encoded by BOVATA_009340-t37_1-p1. MetaNetX MNXR95138.
- Acyl carrier protein + ATP + Hexadecanoate (n-C16:0) => AMP + Palmitoyl-ACP (n-C16:0ACP) + Diphosphate in the cytosol. Acyl-[acyl-carrier-protein] synthetase  (n-C16:0) (EC 6.2.1.20), encoded by BOVATA_009340-t37_1-p1. MetaNetX MNXR95142.
- Acyl carrier protein + ATP + Hexadecenoate (n-C16:1) => AMP + Cis-hexadec-9-enoyl-[acyl-carrier protein] (n-C16:1) + Diphosphate in the cytosol. Acyl-[acyl-carrier-protein] synthetase  (n-C16:1), encoded by BOVATA_009340-t37_1-p1. MetaNetX MNXR95143.
- Acyl carrier protein + ATP + Dodecanoate (n-C12:0) => AMP + Dodecanoyl-ACP (n-C12:0ACP) + Diphosphate in the cytosol. Acyl-[acyl-carrier-protein] synthetase  (n-C12:0) (EC 6.2.1.), encoded by BOVATA_009340-t37_1-p1. MetaNetX MNXR95146.
- D-Glucose 1-phosphate + H+ + UTP => Diphosphate + UDPglucose in the cytosol. UTP-glucose-1-phosphate uridylyltransferase (irreversible) (EC 2.7.7.64, 2.7.7.9), encoded by BOVATA_022810-t37_1-p1. Rhea 19892, 19890; KEGG R00289; MetaNetX MNXR100022.
- 3-oxo-cis-dodec-5-enoyl-[acyl-carrier protein] + H+ + Nicotinamide adenine dinucleotide phosphate - reduced => (R)-3-hydroxy-cis-dodec-5-enoyl-[acyl-carrier protein] + Nicotinamide adenine dinucleotide phosphate in the cytosol. 3-oxoacyl-[acyl-carrier-protein] reductase (n-C12:1) (EC 1.1.1.100), encoded by BOVATA_003740-t37_1-p1. MetaNetX MNXR94943.
- 3-Oxohexadecanoyl-[acyl-carrier protein] + H+ + Nicotinamide adenine dinucleotide phosphate - reduced => R-3-hydroxypalmitoyl-[acyl-carrier protein] + Nicotinamide adenine dinucleotide phosphate in the cytosol. 3-oxoacyl-[acyl-carrier-protein] reductase (n-C16:0) (EC 2.3.1.-, 2.3.1.86, 2.3.1.85, 1.1.1.100), encoded by BOVATA_003740-t37_1-p1. KEGG R04543; MetaNetX MNXR94946.
- 3-Oxooctadecanoyl-[acyl-carrier protein] + H+ + Nicotinamide adenine dinucleotide phosphate - reduced => (R)-3-Hydroxyoctadecanoyl-[acyl-carrier protein] + Nicotinamide adenine dinucleotide phosphate in the cytosol. 3-oxoacyl-[acyl-carrier-protein] reductase (n-C18:0) (EC 1.1.1.100), encoded by BOVATA_003740-t37_1-p1. MetaNetX MNXR94948.
- DTTP + D-Glucose 1-phosphate + H+ => DTDPglucose + Diphosphate in the cytosol. Glucose-1-phosphate thymidylyltransferase (EC 2.7.7.24), encoded by BOVATA_022810-t37_1-p1. Rhea 15228, 15227; KEGG R02328; MetaNetX MNXR99846.
- D-Glucosamine 1-phosphate => D-Glucosamine 6-phosphate in the cytosol. Phosphoglucosamine mutase (EC 5.4.2.10), encoded by BOVATA_035430-t37_1-p1. Rhea 23427, 23426; KEGG R02060; MetaNetX MNXR102526.
- 3-Oxodecanoyl-[acyl-carrier protein] + H+ + Nicotinamide adenine dinucleotide phosphate - reduced => (R)-3-Hydroxydecanoyl-[acyl-carrier protein] + Nicotinamide adenine dinucleotide phosphate in the cytosol. 3-oxoacyl-[acyl-carrier-protein] reductase (n-C10:0) (EC 2.3.1.-, 2.3.1.86, 2.3.1.85, 1.1.1.100), encoded by BOVATA_003740-t37_1-p1. KEGG R04534; MetaNetX MNXR94941.
- 3-oxo-cis-vacc-11-enoyl-[acyl-carrier protein] + H+ + Nicotinamide adenine dinucleotide phosphate - reduced => (R)-3-hydroxy-cis-vacc-11-enoyl-[acyl-carrier protein] + Nicotinamide adenine dinucleotide phosphate in the cytosol. 3-oxoacyl-[acyl-carrier-protein] reductase (n-C18:1) (EC 1.1.1.100), encoded by BOVATA_003740-t37_1-p1. MetaNetX MNXR94949.
- Acetoacetyl-ACP + H+ + Nicotinamide adenine dinucleotide phosphate - reduced => (3R)-3-Hydroxyacyl-[acyl-carrier protein] + Nicotinamide adenine dinucleotide phosphate in the cytosol. 3-oxoacyl-[acyl-carrier-protein] reductase (n-C4:0) (EC 1.1.1.100), encoded by BOVATA_003740-t37_1-p1. MetaNetX MNXR94950.
- 3-Oxohexanoyl-[acyl-carrier protein] + H+ + Nicotinamide adenine dinucleotide phosphate - reduced => (R)-3-Hydroxyhexanoyl-[acyl-carrier protein] + Nicotinamide adenine dinucleotide phosphate in the cytosol. 3-oxoacyl-[acyl-carrier-protein] reductase (n-C6:0) (EC 2.3.1.-, 2.3.1.86, 2.3.1.85, 1.1.1.100), encoded by BOVATA_003740-t37_1-p1. KEGG R04953; MetaNetX MNXR94952.
- Acyl carrier protein + ATP + Tetradecenoate (n-C14:1) => AMP + Diphosphate + Cis-tetradec-7-enoyl-[acyl-carrier protein] (n-C14:1) in the cytosol. Acyl-[acyl-carrier-protein] synthetase  (n-C14:1) (EC 6.2.1.20), encoded by BOVATA_009340-t37_1-p1. MetaNetX MNXR95141.
- Acyl carrier protein + ATP + Decanoate (n-C10:0) => AMP + Decanoyl-ACP (n-C10:0ACP) + Diphosphate in the cytosol. Acyl-[acyl-carrier-protein] synthetase  (n-C10:0) (EC 6.2.1.20), encoded by BOVATA_009340-t37_1-p1. MetaNetX MNXR95147.
- D-Fructose 6-phosphate + L-Glutamine => D-Glucosamine 6-phosphate + L-Glutamate in the cytosol. Glutamine-fructose-6-phosphate transaminase (EC 2.6.1.16), encoded by BOVATA_035320-t37_1-p1. MetaNetX MNXR100107.